KBase model GCF_000016645.1: genome-scale metabolic model of Flavobacterium johnsoniae UW101

The model has 1052 reactions, 1007 metabolites and 779 genes. Metabolites by compartment: cytosol 957, extracellular space 50.
The model file names no subsystems; reactions are grouped by the subsystem or pathway that their identifiers have in BiGG, VMH, KEGG or MetaCyc, so a group may be only a fragment of its pathway.

Subsystems (reactions, genes):
- Reactions with no subsystem: 214, 206
- Purine metabolism: 56, 42
- Exchange and demand reactions: 53, 0
- Pyrimidine metabolism: 43, 38
- Glycerophospholipid metabolism: 43, 11
- Fatty acid biosynthesis: 28, 22
- Transport: 28, 35
- Porphyrin and chlorophyll metabolism: 23, 16
- Valine, leucine and isoleucine degradation: 21, 13
- Arginine and proline metabolism: 21, 19
- Glycine, serine and threonine metabolism: 21, 26
- Glycolysis / Gluconeogenesis: 19, 26
- Phenylalanine, tyrosine and tryptophan biosynthesis: 19, 17
- Transport, Inner Membrane: 18, 14
- Fatty acid elongation: 18, 5
- Lipopolysaccharide biosynthesis: 18, 10
- Folate biosynthesis: 16, 16
- Cysteine and methionine metabolism: 15, 16
- Ubiquinone and other terpenoid-quinone biosynthesis: 15, 12
- Histidine metabolism: 15, 14
- Alanine, aspartate and glutamate metabolism: 14, 23
- Pentose and glucuronate interconversions: 13, 10
- Amino sugar and nucleotide sugar metabolism: 13, 18
- Pentose phosphate pathway: 13, 15
- Nicotinate and nicotinamide metabolism: 12, 11
- Citrate cycle (TCA cycle): 11, 11
- Pantothenate and CoA biosynthesis: 11, 8
- Terpenoid backbone biosynthesis: 11, 6
- Lipopolysaccharide Biosynthesis / Recycling: 10, 2
- Oxidative Phosphorylation: 9, 13
- Riboflavin metabolism: 9, 5
- Tryptophan metabolism: 9, 9
- Valine, leucine and isoleucine biosynthesis: 9, 7
- Glyoxylate and dicarboxylate metabolism: 9, 13
- Pyruvate metabolism: 8, 8
- Starch and sucrose metabolism: 8, 18
- Vitamin B6 metabolism: 8, 7
- Lysine biosynthesis: 8, 5
- Fructose and mannose metabolism: 7, 7
- One carbon pool by folate: 7, 4
- Inorganic Ion Transport and Metabolism: 6, 8
- Thiamine metabolism: 6, 5
- Propanoate metabolism: 6, 4
- Peptidoglycan biosynthesis: 5, 4
- Phenylalanine metabolism: 5, 7
- Fatty Acid Degradation: 5, 6
- Cofactor and Prosthetic Group Biosynthesis: 4, 12
- Streptomycin biosynthesis: 4, 6
- Lysine degradation: 4, 4
- Nitrogen metabolism: 4, 6
- Synthesis and degradation of ketone bodies: 4, 5
- Galactose metabolism: 4, 5
- beta-Alanine metabolism: 4, 5
- Carotenoid biosynthesis: 3, 1
- Methane metabolism: 3, 4
- Citric Acid Cycle: 3, 5
- D-Glutamine and D-glutamate metabolism: 3, 3
- Biotin metabolism: 3, 3
- Benzoate degradation: 2, 2
- Cysteine Metabolism: 2, 3
- Alternate Carbon Metabolism: 2, 12
- Taurine and hypotaurine metabolism: 2, 2
- Transport, Outer Membrane Porin: 2, 4
- Carbon fixation in photosynthetic organisms: 2, 4
- Aminobenzoate degradation: 2, 6
- Sulfur metabolism: 2, 2
- superpathway of chorismate metabolism: 2, 1
- Lipid A-core biosynthesis (E. coli K-12): 2, 1
- Butanoate metabolism: 2, 3
- Glutathione metabolism: 2, 4
- adenosylcobalamin biosynthesis II (aerobic): 2, 1
- D-Alanine metabolism: 2, 1
- aerobic respiration I (cytochrome c): 2, 5
- long-chain fatty acid activation: 2, 2
- Valine, leucine, and isoleucine metabolism: 2, 1
- Glycerolipid metabolism: 2, 4
- superpathway of (Kdo)2-lipid A biosynthesis: 1, 1
- (aminomethyl)phosphonate degradation: 1, 1
- Methionine Metabolism: 1, 2
- Amino acids and related molecules: 1, 1
- spermine and spermidine degradation I: 1, 1
- Transport, Vacuolar: 1, 0
- Purine and Pyrimidine Biosynthesis: 1, 1
- Transport, extracellular: 1, 1
- Cyanoamino acid metabolism: 1, 1
- Ascorbate and aldarate metabolism: 1, 1
- superoxide radicals degradation: 1, 4
- TCA cycle VII (acetate-producers): 1, 1
- Oxidoreduction of electron transfer metabolites: 1, 14
- rubber biosynthesis: 1, 1
- Lipids: 1, 1
- formaldehyde oxidation II (glutathione-dependent): 1, 1
- heterolactic fermentation: 1, 1
- ATP biosynthesis: 1, 6
- Tyrosine metabolism: 1, 1
- superpathway of methylglyoxal degradation: 1, 1
- pyruvate fermentation to hexanol (engineered): 1, 1
- Carbon fixation pathways in prokaryotes: 1, 4
- superpathway of cytosolic glycolysis (plants), pyruvate dehydrogenase and TCA cycle: 1, 3
- Styrene degradation: 1, 2
- Nucleotide Metabolism: 1, 1
- superpathway of histidine, purine, and pyrimidine biosynthesis: 1, 1
- sedoheptulose bisphosphate bypass: 1, 1
- pyruvate fermentation to ethanol II: 1, 1
- Alternate Carbon: 1, 1
- superpathway of purine nucleotides de novo biosynthesis II: 1, 1
- pentose phosphate pathway (oxidative branch) I: 1, 1
- Fatty acid activation: 1, 2
- Threonine and Lysine Metabolism: 1, 0
- L-lysine biosynthesis I: 1, 0
- Toluene degradation: 1, 0
- Fatty acid synthesis: 1, 0
- Teichoic acid biosynthesis: 1, 0

Biomass reaction GramNegativeBiomass auto biomass: 35.5403 H2O + 40.1102 ATP + 0.00309647 NAD + 0.00309647 NADP + 0.00309647 CoA + 0.00309647 FAD + 0.00309647 Pyridoxal phosphate + 0.00309647 S-Adenosyl-L-methionine + 0.219088 L-Glutamate + 0.00309647 Heme + 0.00309647 Mn2+ + 0.50987 Glycine + 0.00309647 Zn2+ + 0.427934 L-Alanine + 0.135407 GTP + 0.285438 L-Lysine + 0.200831 L-Aspartate + 0.00309647 GSH + 0.00309647 Sulfate + 0.246697 L-Arginine + 0.0841036 CTP + 0.219088 L-Glutamine + 0.179456 L-Serine + 0.00309647 TPP + 0.00309647 Cu2+ + 0.127801 L-Methionine + 0.0908319 UTP + 0.00309647 Ca2+ + 0.0472019 L-Tryptophan + 0.154519 L-Phenylalanine + 0.120677 L-Tyrosine + 0.0761465 L-Cysteine + 0.00309647 Tetrahydrofolate + 0.00309647 Cl- + 0.375389 L-Leucine + 0.0211187 dATP + 0.00309647 Putrescine + 0.0792636 L-Histidine + 0.184355 L-Proline + 0.200831 L-Asparagine + 0.00309647 Co2+ + 0.352233 L-Valine + 0.211073 L-Threonine + 0.00309647 Calomide + 0.00309647 10-Formyltetrahydrofolate + 0.00309647 K+ + 0.00309647 Riboflavin + 0.0109279 dGTP + 0.00309647 Mg + 0.00309647 Spermidine + 0.241799 L-Isoleucine + 0.00309647 5-Methyltetrahydrofolate + 0.0109279 dCTP + 0.0211187 TTP + 0.00309647 Siroheme + 0.0250106 Bactoprenyl diphosphate + 0.00309647 Fe2+ + 0.00309647 fe3 + 0.00309647 ACP + 0.00309647 2-Demethylmenaquinone 8 + 0.0250106 core oligosaccharide lipid A + 0.00309647 Menaquinone 8 + 0.010648 phosphatidylethanolamine dioctadecanoyl + 0.010648 Phosphatidylglycerol dioctadecanoyl + 0.00309647 Ubiquinone-8 + 0.0250106 Peptidoglycan polymer (n subunits) + 0.010648 Diisoheptadecanoylphosphatidylethanolamine + 0.010648 Dianteisoheptadecanoylphosphatidylethanolamine + 0.010648 Diisoheptadecanoylphosphatidylglycerol + 0.010648 Dianteisoheptadecanoylphosphatidylglycerol + 0.010648 Stearoylcardiolipin (B. subtilis) + 0.010648 Isoheptadecanoylcardiolipin (B. subtilis) + 0.010648 Anteisoheptadecanoylcardiolipin (B. subtilis) + Protein biosynthesis + DNA replication + RNA transcription => 40 ADP + 39.9969 Phosphate + 0.484611 PPi + 40 H+ + 0.00309647 Dimethylbenzimidazole + 0.00309647 Cobinamide + Biomass + 0.00309647 apo-ACP + 0.0250106 Peptidoglycan polymer (n-1 subunits)